Carbon fixation pathways in prokaryotes - Streptococcus thermophilus ND03
KEGG pathway stn00720
Organism: Streptococcus thermophilus ND03 (Prokaryotes > Bacteria > Bacilli > Streptococcus)
Projected from a reference pathway through KEGG orthologs, so not all of it need apply to this organism.
Class: Metabolism > Energy metabolism

[Phosphate acetyltransferase-acetate kinase pathway, acetyl-CoA => acetate (module M00579, complete in this genome)]
(1) Acetyl-CoA <=> Acetyl phosphate. Acetyl-CoA + Orthophosphate <=> CoA + Acetyl phosphate (R00230, EC 2.3.1.8). Catalysed by phosphate acetyltransferase: STND_1388.
(2) Acetyl phosphate <=> Acetate. ATP + Acetate <=> ADP + Acetyl phosphate (R00315, EC 2.7.2.1). Catalysed by acetate kinase: STND_1796.

[Further reactions]
  Acetyl-CoA => Malonyl-CoA. ATP + Acetyl-CoA + HCO3- <=> ADP + Orthophosphate + Malonyl-CoA (R00742, EC 6.4.1.2). Catalysed by acetyl-CoA carboxylase, biotin carboxylase subunit: STND_0382; acetyl-CoA carboxylase carboxyl transferase subunit alpha: STND_0384; acetyl-CoA carboxylase carboxyl transferase subunit beta: STND_0383; acetyl-CoA carboxylase biotin carboxyl carrier protein: STND_0380.
  Phosphoenolpyruvate => Oxaloacetate. Orthophosphate + Oxaloacetate <=> H2O + Phosphoenolpyruvate + CO2 (R00345, EC 4.1.1.31). Catalysed by phosphoenolpyruvate carboxylase: STND_0708.
  2-Oxoglutarate => Isocitrate. Isocitrate + NADP+ <=> 2-Oxoglutarate + CO2 + NADPH + H+ (R00267, EC 1.1.1.42). Catalysed by isocitrate dehydrogenase: STND_1216.
  Isocitrate => cis-Aconitate. Isocitrate <=> cis-Aconitate + H2O (R01900, EC 4.2.1.3). Catalysed by aconitate hydratase: STND_1218.
  cis-Aconitate => Citrate. Citrate <=> cis-Aconitate + H2O (R01325, EC 4.2.1.3). Catalysed by aconitate hydratase: STND_1218.
  Formate + Tetrahydrofolate => 10-Formyltetrahydrofolate. Tetrahydrofolate + Formate + ATP <=> ADP + Orthophosphate + 10-Formyltetrahydrofolate (R00943, EC 6.3.4.3). Catalysed by formate--tetrahydrofolate ligase: STND_0782.
  10-Formyltetrahydrofolate => 5,10-Methenyltetrahydrofolate. 5,10-Methenyltetrahydrofolate + H2O <=> 10-Formyltetrahydrofolate + H+ (R01655, EC 3.5.4.9). Catalysed by methylenetetrahydrofolate dehydrogenase (NADP+) / methenyltetrahydrofolate cyclohydrolase: STND_0611.
  5,10-Methenyltetrahydrofolate => 5,10-Methylenetetrahydrofolate. 5,10-Methylenetetrahydrofolate + NADP+ <=> 5,10-Methenyltetrahydrofolate + NADPH (R01220, EC 1.5.1.5). Catalysed by methylenetetrahydrofolate dehydrogenase (NADP+) / methenyltetrahydrofolate cyclohydrolase: STND_0611.
  5,10-Methylenetetrahydrofolate => 5-Methyltetrahydrofolate. 5-Methyltetrahydrofolate + NAD+ <=> 5,10-Methylenetetrahydrofolate + NADH + H+ (R07168, EC 1.5.1.54). Catalysed by methylenetetrahydrofolate reductase (NADH): STND_0777.

[Modules complete in this genome]
  Phosphate acetyltransferase-acetate kinase pathway, acetyl-CoA => acetate (M00579)
